AGORA2 Veillonella atypica ACS 049 V Sch6, a genome-scale metabolic model of Veillonella atypica ACS 049 V Sch6: subsystems with one or two reactions

Aminobenzoate degradation
- 4-hydroxybenzoate + H+ <=> CO2 + Phenol in the cytosol. 4 hydroxybenzoate carboxy lyase phenol forming, encoded by g.3463.peg.1473.
- Benzamide + H2O => benzoate + Ammonium in the cytosol. Acylamide aminohydrolase (EC 3.5.1.4), encoded by g.3463.peg.751.

Beta-alanine metabolism
- 4-Aminobutanal + H2O + NAD+ => 4-Aminobutanoate + 2 H+ + NADH in the cytosol. Aminobutyraldehyde Dehydrogenase (EC 1.2.1.-, 1.2.1.19, 1.2.1.3), encoded by g.3463.peg.697.
- L-aspartate + H+ => beta-alanine + CO2 in the cytosol. Aspartate 1-Decarboxylase (EC 4.1.1.11, 4.1.1.15), encoded by 866776.4.1628.peg.

Glutathione metabolism
- L-cysteinylglycine + H2O => L-cysteine + Glycine in the cytosol. Alanyl Aminopeptidase (Cys-Gly) (EC 3.4.11.1, 3.4.11.2, 3.4.11.23, 3.4.13.-, 3.4.13.18), encoded by g.3463.peg.1724 or g.3463.peg.977 or g.3463.peg.1559.
- L-cysteinylglycine + L-glutamate => Reduced glutathione + H2O in the cytosol. Gamma-glutamyltransferase (EC 2.3.2.2), no gene assigned.

Transport, extracellular
- Benzamide [extracellular space] <=> Benzamide [periplasm]. Benzamide diffusion extracellular to periplasm, no gene assigned.

Benzoate degradation
- 2-Carboxy-2,5-dihydro-5-oxofuran-2-acetate + H+ => 5-Oxo-4,5-dihydrofuran-2-acetate + CO2 in the cytosol. 4-carboxymuconolactone decarboxylase (EC 4.1.1.44), encoded by g.3463.peg.736.

Starch and sucrose metabolism
- 3-Phospho-D-glyceroyl phosphate + D-Glucose 1-phosphate <=> 3-Phospho-D-glycerate + Alpha-D-Glucose 1,6-bisphosphate in the cytosol. 3 phospho D glyceroyl phosphate alpha D glucose 1 phosphate 6 phosphotransferase, encoded by g.3463.peg.1501.
- Trehalose <=> Maltose in the cytosol. maltose trehalose isomerase (EC 5.4.99.16), encoded by g.3463.peg.366 or g.3463.peg.435.

Nucleotide sugar metabolism
- dTTP + D-Glucose 1-phosphate + H+ => dTDP-glucose(2-) + Diphosphate in the cytosol. Glucose-1-Phosphate Thymidylyltransferase (EC 2.7.7.24), encoded by g.3463.peg.1305.
- dTDP-glucose(2-) => dTDP-4-dehydro-6-deoxy-alpha-D-glucose(2-) + H2O in the cytosol. DTDPglucose 4, 6-Dehydratase (EC 4.2.1.46), encoded by g.3463.peg.1042 or g.3463.peg.1076 or g.3463.peg.1688.

Ascorbate and aldarate metabolism
- D-Galactarate => 5-Dehydro-4-deoxy-D-glucarate + H2O in the cytosol. galactarate dehydratase (EC 4.2.1.42), encoded by g.3463.peg.1042 or g.3463.peg.1688 or g.3463.peg.1076.

tRNA Charging
- L-Glutamyl-tRNA(Glu) + H+ + NADPH => L-Glutamate 1-semialdehyde + NADP+ + tRNA (Glu) in the cytosol. glutamyl-tRNA reductase (EC 1.2.1.70), encoded by g.3463.peg.317.
- ATP + L-glutamate + tRNA (Glu) => AMP + L-Glutamyl-tRNA(Glu) + Diphosphate in the cytosol. Glutamyl-tRNA synthetase (EC 6.1.1.17), encoded by g.3463.peg.706.

Miscellaneous
- CO2 + H2O <=> H+ + Bicarbonate in the cytosol. Carboxylic Acid Dissociation (EC 4.2.1.1), encoded by g.3463.peg.1038 or g.3463.peg.852.

Biosynthesis of siderophore group nonribosomal peptides
- H2O + Isochorismate => 2,3-Dihydro-2,3-dihydroxybenzoate + Pyruvate in the cytosol. isochorismatase (EC 3.3.2.1), encoded by g.3463.peg.357.

Taurine and hypotaurine metabolism
- L-cysteate(1-) + H+ => CO2 + Taurine in the cytosol. 3-Sulfoalanine Carboxy-Lyase (EC 4.1.1.15, 4.1.1.29), encoded by g.3463.peg.719.

Unassigned
- H+ + Oxaloacetate => CO2 + Pyruvate in the cytosol. Oxaloacetate Decarboxylase (EC 1.1.1.38, 1.1.1.40, 4.1.1.-, 4.1.1.3), encoded by g.3463.peg.712 or g.3463.peg.387.
- ATP + D-glycerate => 3-Phospho-D-glycerate + ADP + H+ in the cytosol. ATP:(R)-Glycerate 3-Phosphotransferase Ec:2.7.1.31, encoded by g.3463.peg.1520.

Oxidative phosphorylation
- H2O + Diphosphate => H+ + 2 phosphate in the cytosol. Inorganic Diphosphatase (EC 3.6.1.1), encoded by g.3463.peg.734.

Vitamin A metabolism
- NAD+ + All-trans-Retinol <=> H+ + NADH + All-trans-Retinal in the cytosol. Retinol Dehydrogenase (All-Trans) (EC 1.1.1.1, 1.1.1.105), encoded by g.3463.peg.105.

Carbon fixation in photosynthetic organisms
- H2O + Sedoheptulose 1,7-bisphosphate => phosphate + Sedoheptulose 7-phosphate in the cytosol. Sedoheptulose 1,7-bisphosphate 1-phosphohydrolase, encoded by g.3463.peg.23.

Selenoamino acid metabolism
- H2O + Se-Adenosylselenohomocysteine => Adenosine + Selenohomocysteine in the cytosol. Se-Adenosylselenohomocysteine Hydrolase (EC 3.3.1.1), encoded by g.3463.peg.357.
- ATP + H2O + Selenide => AMP + phosphate + Selenophosphate in the cytosol. Selenophosphate Synthase (EC 2.7.9.3), encoded by g.3463.peg.1337.

ROS detoxification
- 2 H+ + 2 superoxide => Hydrogen peroxide + O2 in the cytosol. Superoxide Dismutase (EC 1.15.1.1), encoded by g.3463.peg.511.
- Hydrogen peroxide + Reduced thioredoxin => 2 H2O + Oxidized thioredoxin in the cytosol. hydrogen peroxide reductase (thioredoxin) (EC 1.11.1.7), encoded by g.3463.peg.1159 or g.3463.peg.1376.

Sulfur metabolism
- H+ + NADPH + Oxidized thioredoxin <=> NADP+ + Reduced thioredoxin in the cytosol. Thioredoxin reductase (EC 1.8.1.9), no gene assigned.

Bile acid synthesis
- NAD+ + 5beta-cholestane-3alpha,7alpha,26-triol <=> H+ + NADH + 3alpha,7alpha-dihydroxy-5beta-cholestan-26-al in the cytosol. Alcohol Dehydrogenase Bile Acid Biosynthesis, encoded by g.3463.peg.105.